One subsystem of F. saccharivorans DSM26062 (complicatedZ/CGP), a genome-scale metabolic model of an organism or community that the file does not name: 4 reactions and 3 genes.
The model file names no subsystems; reactions are grouped by the subsystem or pathway that their identifiers have in BiGG, VMH, KEGG or MetaCyc, so a group may be only a fragment of its pathway.

1. S-(hydroxymethyl)glutathione synthase, EC 4.4.1.22
   GSH + Formaldehyde <-> S-(Hydroxymethyl)glutathione  (cytosol)

2. ATP:D-fructose-6-phosphate 1-phosphotransferase, EC 2.7.1.11
   ATP + D-fructose-6-phosphate -> ADP + H+ + D-fructose-1,6-bisphosphate  (cytosol)
   Genes: HJPPFMEN_00638

3. D-Fructose-1,6-bisphosphate 1-phosphohydrolase, EC 3.1.3.11
   H2O + D-fructose-1,6-bisphosphate -> Phosphate + D-fructose-6-phosphate  (cytosol)
   Genes: HJPPFMEN_01117

4. D-fructose-1,6-bisphosphate D-glyceraldehyde-3-phosphate-lyase (glycerone-phosphate-forming), EC 4.1.2.13
   D-fructose-1,6-bisphosphate <-> Glycerone-phosphate + Glyceraldehyde3-phosphate  (cytosol)
   Genes: HJPPFMEN_02351

Genes: HJPPFMEN_00638, HJPPFMEN_01117, HJPPFMEN_02351

Subsystem: Methane metabolism